S1SBMLmodel (MolecularBioinformatics/NAD-GSMM): Boundary conditions - nonessential amino acids
Organism: Homo sapiens
11 reactions.

1. GLYt2r glycine reversible transport via proton symport
   ⇌ Glycine + H  (unknownCompartment1)

2. PROt2r L-proline reversible transport via proton symport
   ⇌ H + L-Proline  (unknownCompartment1)

3. ALAt2r L-alanine reversible transport via proton symport
   ⇌ L-Alanine + H  (unknownCompartment1)

Boundary reactions, unknownCompartment1, both ways: L-Arginine; L-Aspartate; L-Cysteine; L-Serine; L-Tyrosine; L-Asparagine.

Boundary reactions, unknownCompartment1, leaves the system: L-Glutamate; L-Glutamine.